A KEGG organism pathway
Organism: Helicobacter pylori UM032 (Prokaryotes > Bacteria > Campylobacterota > Helicobacter)
Projected from a reference pathway through KEGG orthologs, so not all of it need apply to this organism.

[Reactions]
Acrylamide => Acrylic acid. Acrylic acid + Ammonia <=> Acrylamide + H2O (R05551, EC 3.5.1.4). Catalysed by amidase: amiE (K747_10145).
2-Phenylacetamide => Phenylacetic acid. 2-Phenylacetamide + H2O <=> Phenylacetic acid + Ammonia (R02540, EC 3.5.1.4). Catalysed by amidase: amiE.

The pathway described above: Styrene degradation - Helicobacter pylori UM032
KEGG pathway hpyr00643
Class: Metabolism > Xenobiotics biodegradation and metabolism
